Terpenoid backbone biosynthesis in Gardnerella vaginalis
Subsystem of 2702.506 (emmamglass/bacterialvaginosis_interactions), a genome-scale metabolic model of Gardnerella vaginalis. It holds 9 reactions and 6 genes.
The model file names no subsystems; reactions are grouped by the subsystem or pathway that their identifiers have in BiGG, VMH, KEGG or MetaCyc, so a group may be only a fragment of its pathway.
Identifiers like gvg:HMPREF0421_21108 are KEGG genes, often of other species, which seem to stand in for this genome's matching genes.

1. Hydroxymethylglutaryl-Coa Reductase, EC 1.1.1.88
   Mevalonic acid + 2 NAD + CoA <=> HMG-CoA + 2 NADH + 2 H+  (cytosol)
   Genes: gvg:HMPREF0421_21108

2. Atp:(R)-5-Diphosphomevalonate Carboxy-Lyase (Adding Atp; Isopentenyl-Diphosphate-Forming), EC 4.1.1.33
   5-diphosphomevalonate + ATP => Isopentenyldiphosphate + ADP + Phosphate + CO2  (cytosol)
   Genes: gvh:HMPREF9231_0384

3. Di-Trans,Poly-Cis-Decaprenyl-Diphosphate:Isopentenyl-Diphosphate, EC 2.5.1.31
   7 Isopentenyldiphosphate + trans,trans,cis-Geranylgeranyl diphosphate => 7 PPi + 7 H+ + Bactoprenyl diphosphate  (cytosol)
   Genes: gvg:HMPREF0421_20508

4. (2E,6E)-farnesyl diphosphate synthase, EC 2.5.1.10
   Geranyldiphosphate + Isopentenyldiphosphate => Farnesyldiphosphate + PPi + H+  (cytosol)
   Genes: gvg:HMPREF0421_20604

5. Trans,Trans-Farnesyl-Diphosphate:Isopentenyl-Diphosphate Farnesyltranstransferase, EC 2.5.1.29
   Isopentenyldiphosphate + Farnesyldiphosphate => Geranylgeranyl diphosphate + PPi + H+  (cytosol)
   Genes: gvg:HMPREF0421_20604

6. (2E,6E)-farnesyl diphosphate synthetase, EC 2.5.1.1
   DMAPP + Isopentenyldiphosphate => PPi + H+ + Geranyldiphosphate  (cytosol)
   Genes: gvg:HMPREF0421_20604

7. Isopentenylpyrophosphate Isomerase, EC 5.3.3.2
   Isopentenyldiphosphate <=> DMAPP  (cytosol)
   Genes: gvg:HMPREF0421_21151

8. (E)-4-hydroxy-3-methylbut-2-en-1-yl diphosphate reductase, EC 1.17.1.2
   1-Hydroxy-2-methyl-2-butenyl 4-diphosphate + NADH + H+ => H2O + NAD + DMAPP  (cytosol)
   Genes: tfr:BR63_04245

9. (E)-4-hydroxy-3-methylbut-2-en-1-yl diphosphate reductase, EC 1.17.1.2
   NADPH + H+ + 1-Hydroxy-2-methyl-2-butenyl 4-diphosphate => H2O + NADP + Isopentenyldiphosphate  (cytosol)
   Genes: tfr:BR63_04245